Carnobacterium_maltaromaticum_S42_bc37__testmultiplegenomes.RAST.fbamodel (TheMEMOLab/SalmonMicrobialGenomeAtlas_SMGA): Galactose metabolism
Organism: Carnobacterium maltaromaticum
7 reactions and 32 genes.
The model file names no subsystems; reactions are grouped by the subsystem or pathway that their identifiers have in BiGG, VMH, KEGG or MetaCyc, so a group may be only a fragment of its pathway.

- ATP + D-Tagatose 6-phosphate <=> ADP + H+ + D-Tagatose 1,6-biphosphate in the cytosol_0. ATP:D-tagatose-6-phosphate 1-phosphotransferase (EC 2.7.1.11, 2.7.1.144, 2.7.1.56), encoded by (Carnobacterium_maltaromaticum_S42_bc37__testmultiplegenomes.RAST.CDS.1783 or Carnobacterium_maltaromaticum_S42_bc37__testmultiplegenomes.RAST.CDS.1782) or (Carnobacterium_maltaromaticum_S42_bc37__testmultiplegenomes.RAST.CDS.2790 or Carnobacterium_maltaromaticum_S42_bc37__testmultiplegenomes.RAST.CDS.139).
- D-Tagatose 1,6-biphosphate <=> Glycerone-phosphate + Glyceraldehyde3-phosphate in the cytosol_0. D tagatose 1 6 bisphosphate D glyceraldehyde 3 phosphate lyase glycerone phosphate forming (EC 4.1.2.40), encoded by Carnobacterium_maltaromaticum_S42_bc37__testmultiplegenomes.RAST.CDS.978 or Carnobacterium_maltaromaticum_S42_bc37__testmultiplegenomes.RAST.CDS.979 or Carnobacterium_maltaromaticum_S42_bc37__testmultiplegenomes.RAST.CDS.2789.
- UDP-glucose <=> UDP-galactose in the cytosol_0. UDPglucose 4-epimerase (EC 5.1.3.2), encoded by Carnobacterium_maltaromaticum_S42_bc37__testmultiplegenomes.RAST.CDS.3130 or Carnobacterium_maltaromaticum_S42_bc37__testmultiplegenomes.RAST.CDS.3131 or Carnobacterium_maltaromaticum_S42_bc37__testmultiplegenomes.RAST.CDS.16 or Carnobacterium_maltaromaticum_S42_bc37__testmultiplegenomes.RAST.CDS.3479 or Carnobacterium_maltaromaticum_S42_bc37__testmultiplegenomes.RAST.CDS.15.
- UDP-galactose <=> UDP-D-galacto-1,4-furanose in the cytosol_0. UDP-D-galactopyranose furanomutase (EC 5.4.99.9), encoded by Carnobacterium_maltaromaticum_S42_bc37__testmultiplegenomes.RAST.CDS.3894.
- H2O + Sucrose => D-Glucose + D-Fructose in the cytosol_0. sucrose glucohydrolase (EC 3.2.1.10, 3.2.1.20, 3.2.1.48), encoded by Carnobacterium_maltaromaticum_S42_bc37__testmultiplegenomes.RAST.CDS.616 or Carnobacterium_maltaromaticum_S42_bc37__testmultiplegenomes.RAST.CDS.615.
- Dulcose + Protein N-pros-phosphohistidine <=> Galactitol 1-phosphate + Protein histidine in the cytosol_0. Protein-N(pai)-phosphohistidine:sugar N(pai)-phosphotransferase (EC 2.7.1.69), encoded by Carnobacterium_maltaromaticum_S42_bc37__testmultiplegenomes.RAST.CDS.142 or Carnobacterium_maltaromaticum_S42_bc37__testmultiplegenomes.RAST.CDS.143 or (Carnobacterium_maltaromaticum_S42_bc37__testmultiplegenomes.RAST.CDS.3544 or Carnobacterium_maltaromaticum_S42_bc37__testmultiplegenomes.RAST.CDS.3543 or Carnobacterium_maltaromaticum_S42_bc37__testmultiplegenomes.RAST.CDS.3545) or (Carnobacterium_maltaromaticum_S42_bc37__testmultiplegenomes.RAST.CDS.289 or Carnobacterium_maltaromaticum_S42_bc37__testmultiplegenomes.RAST.CDS.3546 or Carnobacterium_maltaromaticum_S42_bc37__testmultiplegenomes.RAST.CDS.788) or (Carnobacterium_maltaromaticum_S42_bc37__testmultiplegenomes.RAST.CDS.884 or Carnobacterium_maltaromaticum_S42_bc37__testmultiplegenomes.RAST.CDS.3547 or Carnobacterium_maltaromaticum_S42_bc37__testmultiplegenomes.RAST.CDS.288 or Carnobacterium_maltaromaticum_S42_bc37__testmultiplegenomes.RAST.CDS.287 or Carnobacterium_maltaromaticum_S42_bc37__testmultiplegenomes.RAST.CDS.86).
- H2O + N-Acetyl-D-galactosamine 6-phosphate <=> Acetate + D-Galactosamine 6-phosphate in the cytosol_0. N-Acetyl-D-galactosamine 6-phosphate amidohydrolase (EC 3.5.1.25), encoded by (Carnobacterium_maltaromaticum_S42_bc37__testmultiplegenomes.RAST.CDS.3098 or Carnobacterium_maltaromaticum_S42_bc37__testmultiplegenomes.RAST.CDS.486 or Carnobacterium_maltaromaticum_S42_bc37__testmultiplegenomes.RAST.CDS.485) or Carnobacterium_maltaromaticum_S42_bc37__testmultiplegenomes.RAST.CDS.2791.

Genes: Carnobacterium_maltaromaticum_S42_bc37__testmultiplegenomes.RAST.CDS.1783, Carnobacterium_maltaromaticum_S42_bc37__testmultiplegenomes.RAST.CDS.1782, Carnobacterium_maltaromaticum_S42_bc37__testmultiplegenomes.RAST.CDS.2790, Carnobacterium_maltaromaticum_S42_bc37__testmultiplegenomes.RAST.CDS.139, Carnobacterium_maltaromaticum_S42_bc37__testmultiplegenomes.RAST.CDS.3130, Carnobacterium_maltaromaticum_S42_bc37__testmultiplegenomes.RAST.CDS.3131, Carnobacterium_maltaromaticum_S42_bc37__testmultiplegenomes.RAST.CDS.16, Carnobacterium_maltaromaticum_S42_bc37__testmultiplegenomes.RAST.CDS.3479, Carnobacterium_maltaromaticum_S42_bc37__testmultiplegenomes.RAST.CDS.15, Carnobacterium_maltaromaticum_S42_bc37__testmultiplegenomes.RAST.CDS.978, Carnobacterium_maltaromaticum_S42_bc37__testmultiplegenomes.RAST.CDS.979, Carnobacterium_maltaromaticum_S42_bc37__testmultiplegenomes.RAST.CDS.2789, Carnobacterium_maltaromaticum_S42_bc37__testmultiplegenomes.RAST.CDS.616, Carnobacterium_maltaromaticum_S42_bc37__testmultiplegenomes.RAST.CDS.615, Carnobacterium_maltaromaticum_S42_bc37__testmultiplegenomes.RAST.CDS.3894, Carnobacterium_maltaromaticum_S42_bc37__testmultiplegenomes.RAST.CDS.142, Carnobacterium_maltaromaticum_S42_bc37__testmultiplegenomes.RAST.CDS.143, Carnobacterium_maltaromaticum_S42_bc37__testmultiplegenomes.RAST.CDS.3544, Carnobacterium_maltaromaticum_S42_bc37__testmultiplegenomes.RAST.CDS.3543, Carnobacterium_maltaromaticum_S42_bc37__testmultiplegenomes.RAST.CDS.3545, Carnobacterium_maltaromaticum_S42_bc37__testmultiplegenomes.RAST.CDS.289, Carnobacterium_maltaromaticum_S42_bc37__testmultiplegenomes.RAST.CDS.3546, Carnobacterium_maltaromaticum_S42_bc37__testmultiplegenomes.RAST.CDS.788, Carnobacterium_maltaromaticum_S42_bc37__testmultiplegenomes.RAST.CDS.884, Carnobacterium_maltaromaticum_S42_bc37__testmultiplegenomes.RAST.CDS.3547, Carnobacterium_maltaromaticum_S42_bc37__testmultiplegenomes.RAST.CDS.288, Carnobacterium_maltaromaticum_S42_bc37__testmultiplegenomes.RAST.CDS.287, Carnobacterium_maltaromaticum_S42_bc37__testmultiplegenomes.RAST.CDS.86, Carnobacterium_maltaromaticum_S42_bc37__testmultiplegenomes.RAST.CDS.3098, Carnobacterium_maltaromaticum_S42_bc37__testmultiplegenomes.RAST.CDS.486, Carnobacterium_maltaromaticum_S42_bc37__testmultiplegenomes.RAST.CDS.485, Carnobacterium_maltaromaticum_S42_bc37__testmultiplegenomes.RAST.CDS.2791